One subsystem of Oribacterium sp oral taxon 078 str F0262 (ModelSEED/AGORA2_models), a genome-scale metabolic model of Oribacterium sp. oral taxon 078: 128 reactions and 10 genes.
The model file names no subsystems; reactions are grouped by the subsystem or pathway that their identifiers have in BiGG, VMH, KEGG or MetaCyc, so a group may be only a fragment of its pathway.

1. 14-methyl-hexa-decanoyl-ACP[acyl-carrier-protein] transferase, EC 2.3.1.180
   14-methyl-hexa-decanoyl-ACP + CoA <=> acyl carrier protein + fa12coa,Anteiso-C17:0 CoA Anteisoheptadecanoyl-CoA  (cytoplasm)
   Genes: GCWU000341_RS01410 or GCWU000341_RS05470

2. 2-methylbutanoyl-CoA[acyl-carrier-protein] transferase, EC 2.3.1.180
   2-methylbutanoyl-CoA(4-) + acyl carrier protein <=> 2-methylbutanoyl-ACP,2-methylbutyryl-ACP + CoA  (cytoplasm)
   Genes: GCWU000341_RS01410 or GCWU000341_RS05470

3. 12-methyl-tetra-decanoyl-ACP[acyl-carrier-protein] transferase, EC 2.3.1.180
   12-methyl-tetra-decanoyl-ACP + CoA <=> acyl carrier protein + fa4coa,Anteiso-C15:0 CoA Anteisopentadecanoyl-CoA  (cytoplasm)
   Genes: GCWU000341_RS01410 or GCWU000341_RS05470

4. 2-methylpropionyl-CoA[acyl-carrier-protein] transferase, EC 2.3.1.180
   acyl carrier protein + isobutyryl-CoA(4-) <=> 2-methylpropionyl-ACP,isobutyryl-ACP + CoA  (cytoplasm)
   Genes: GCWU000341_RS01410 or GCWU000341_RS05470

5. 14-methyl-pentadecanoyl-ACP[acyl-carrier-protein] transferase, EC 2.3.1.180
   14-methyl-pentadecanoyl-ACP + CoA <=> acyl carrier protein + fa6coa,Iso-C16:0 CoA Isohexadecanoyl-CoA  (cytoplasm)
   Genes: GCWU000341_RS05470 or GCWU000341_RS01410

6. 15-methyl-hexa-decanoyl-ACP[acyl-carrier-protein] transferase, EC 2.3.1.180
   15-methyl-hexa-decanoyl-ACP + CoA <=> acyl carrier protein + fa11coa, Iso-C17:0 CoA Isoheptadecanoyl-CoA  (cytoplasm)
   Genes: GCWU000341_RS05470 or GCWU000341_RS01410

7. 13-methyl-tetra-decanoyl-ACP[acyl-carrier-protein] transferase, EC 2.3.1.180
   13-methyl-tetra-decanoyl-ACP + CoA <=> acyl carrier protein + fa3coa,Iso-C15:0 CoA Isopentadecanoyl-CoA  (cytoplasm)
   Genes: GCWU000341_RS05470 or GCWU000341_RS01410

8. 12-methyl-tridecanoyl-ACP[acyl-carrier-protein] transferase, EC 2.3.1.180
   12-methyl-tridecanoyl-ACP + CoA <=> acyl carrier protein + fa1coa,Iso-C14:0 CoA Isotetradecanoyl-CoA  (cytoplasm)
   Genes: GCWU000341_RS01410 or GCWU000341_RS05470

9. 3-methylbutanoyl-CoA[acyl-carrier-protein] transferase, EC 2.3.1.180
   acyl carrier protein + Isovaleryl-CoA <=> 3-methylbutanoyl-ACP,isovaleryl-ACP + CoA  (cytoplasm)
   Genes: GCWU000341_RS01410 or GCWU000341_RS05470

10. hexadecanoyl-ACP[acyl-carrier-protein] transferase, EC 2.3.1.180
   CoA + Palmitoyl-ACP (n-C16:0ACP) <=> acyl carrier protein + Palmitoyl-CoA (n-C16:0CoA)  (cytoplasm)
   Genes: GCWU000341_RS05470 or GCWU000341_RS01410

11. stearyl-ACP[acyl-carrier-protein] transferase, EC 2.3.1.180
   CoA + Octadecanoyl-ACP (n-C18:0ACP) <=> acyl carrier protein + Stearoyl-CoA (n-C18:0CoA)  (cytoplasm)
   Genes: GCWU000341_RS01410 or GCWU000341_RS05470

12. tetradecanoyl-ACP[acyl-carrier-protein] transferase, EC 2.3.1.180
   CoA + Myristoyl-ACP (n-C14:0ACP) <=> acyl carrier protein + Tetradecanoyl-CoA (n-C14:0CoA)  (cytoplasm)
   Genes: GCWU000341_RS05470 or GCWU000341_RS01410

13. myristoyl-1-acylglycerol-3-phosphate O-acyltransferase, EC 2.3.1.51
   1-tetradecanoyl-sn-glycerol 3-phosphate + Tetradecanoyl-CoA (n-C14:0CoA) => CoA + 1,2-ditetradecanoyl-sn-glycerol 3-phosphate  (cytoplasm)
   Genes: GCWU000341_RS08010

14. CDP-diacylglycerol synthetase (n-C14:0), EC 2.7.7.41
   CTP + H+ + 1,2-ditetradecanoyl-sn-glycerol 3-phosphate => CDP-1,2-ditetradecanoylglycerol + Diphosphate  (cytoplasm)
   Genes: GCWU000341_RS05175

15. Phosphatidylglycerol synthase (n-C14:0), EC 2.7.8.5
   CDP-1,2-ditetradecanoylglycerol + Glycerol 3-phosphate => CMP + H+ + Phosphatidylglycerophosphate (ditetradecanoyl, n-C14:0)  (cytoplasm)
   Genes: GCWU000341_RS07205

16. stearoyl-1-acylglycerol-3-phosphate O-acyltransferase, EC 2.3.1.51
   1-octadecanoyl-sn-glycerol 3-phosphate + Stearoyl-CoA (n-C18:0CoA) => CoA + 1,2-dioctadecanoyl-sn-glycerol 3-phosphate  (cytoplasm)
   Genes: GCWU000341_RS08010

17. CDP-diacylglycerol synthetase (n-C18:0), EC 2.7.7.41
   CTP + H+ + 1,2-dioctadecanoyl-sn-glycerol 3-phosphate => CDP-1,2-dioctadecanoylglycerol + Diphosphate  (cytoplasm)
   Genes: GCWU000341_RS05175

18. Phosphatidylglycerol synthase (n-C18:0), EC 2.7.8.5
   CDP-1,2-dioctadecanoylglycerol + Glycerol 3-phosphate => CMP + H+ + Phosphatidylglycerophosphate (dioctadecanoyl, n-C18:0)  (cytoplasm)
   Genes: GCWU000341_RS07205

19. phosphatidylglycerol phosphate phosphatase (n-C18:0), EC 3.1.3.27
   H2O + Phosphatidylglycerophosphate (dioctadecanoyl, n-C18:0) => Phosphatidylglycerol (dioctadecanoyl, n-C18:0) + phosphate  (cytoplasm)

20. stearoyl-cardiolipin synthase, EC 2.7.8.-
   2 Phosphatidylglycerol (dioctadecanoyl, n-C18:0) <=> cardiolipin (tetraoctadecanoyl, n-C18:0) + Glycerol  (cytoplasm)
   Genes: GCWU000341_RS08935

21. myristoyl-cardiolipin synthase, EC 2.7.8.-
   2 Phosphatidylglycerol (ditetradecanoyl, n-C14:0) <=> cardiolipin (tetratetradecanoyl, n-C14:0) + Glycerol  (cytoplasm)
   Genes: GCWU000341_RS08935

22. palmitoyl-cardiolipin synthase, EC 2.7.8.-
   2 Phosphatidylglycerol (dihexadecanoyl, n-C16:0) <=> cardiolipin (tetrahexadecanoyl, n-C16:0) + Glycerol  (cytoplasm)
   Genes: GCWU000341_RS08935

23. anteisopentadecanoyl-cardiolipin synthase, EC 2.7.8.-
   2 Phosphatidylglycerol (12-methyl-tetradecanoyl, anteiso-C15) <=> cardiolipin (12-methyl-tetradecanoyl, anteiso-C15) + Glycerol  (cytoplasm)
   Genes: GCWU000341_RS08935

24. anteisoheptadecanoyl-cardiolipin synthase, EC 2.7.8.-
   2 Phosphatidylglycerol (14-methyl-hexadecanoyl, anteiso-C17) <=> cardiolipin (14-methyl-hexadecanoyl, anteiso-C17) + Glycerol  (cytoplasm)
   Genes: GCWU000341_RS08935

25. isotetradecanoyl-cardiolipin synthase, EC 2.7.8.-
   2 Phosphatidylglycerol (12-methyltridecanoyl, iso-C14) <=> cardiolipin (12-methyl-tridecanoyl, iso-C14) + Glycerol  (cytoplasm)
   Genes: GCWU000341_RS08935

26. isopentadecanoyl-cardiolipin synthase, EC 2.7.8.-
   2 Phosphatidylglycerol (13-methyltetradecanoyl, iso-C15) <=> cardiolipin (13-methyl-tetradecanoyl, iso-C15) + Glycerol  (cytoplasm)
   Genes: GCWU000341_RS08935

27. isohexadecanoyl-cardiolipin synthase, EC 2.7.8.-
   2 Phosphatidylglycerol (14-methylpentadecanoyl, iso-C16) <=> cardiolipin (14-methyl-pentadecanoyl, iso-C16) + Glycerol  (cytoplasm)
   Genes: GCWU000341_RS08935

28. isoheptadecanoyl-cardiolipin synthase, EC 2.7.8.-
   2 Phosphatidylglycerol (15-methyl-hexadecanoyl, iso-C17) <=> cardiolipin (15-methyl-hexadecanoyl, iso-C17) + Glycerol  (cytoplasm)
   Genes: GCWU000341_RS08935

29. Phosphatidylserine syntase (n-C18:0), EC 2.7.8.8
   CDP-1,2-dioctadecanoylglycerol + L-serine => CMP + H+ + phosphatidylserine (dioctadecanoyl, n-C18:0)  (cytoplasm)

30. Phosphatidylserine decarboxylase (n-C18:0), EC 4.1.1.65
   H+ + phosphatidylserine (dioctadecanoyl, n-C18:0) => CO2 + phosphatidylethanolamine (dioctadecanoyl, n-C18:0)  (cytoplasm)

31. palmitoyl-1-acylglycerol-3-phosphate O-acyltransferase, EC 2.3.1.51
   1-hexadecanoyl-sn-glycerol 3-phosphate + Palmitoyl-CoA (n-C16:0CoA) => CoA + 1,2-dihexadecanoyl-sn-glycerol 3-phosphate  (cytoplasm)
   Genes: GCWU000341_RS08010

32. CDP-diacylglycerol synthetase (n-C16:0), EC 2.7.7.41
   CTP + H+ + 1,2-dihexadecanoyl-sn-glycerol 3-phosphate => CDP-1,2-dihexadecanoylglycerol + Diphosphate  (cytoplasm)
   Genes: GCWU000341_RS05175

33. Phosphatidylglycerol synthase (n-C16:0), EC 2.7.8.5
   CDP-1,2-dihexadecanoylglycerol + Glycerol 3-phosphate => CMP + H+ + Phosphatidylglycerophosphate (dihexadecanoyl, n-C16:0)  (cytoplasm)
   Genes: GCWU000341_RS07205

34. isotetradecanoyl-1-acylglycerol-3-phosphate O-acyltransferase, EC 2.3.1.51
   1-isotetradecanoyl-sn-glycerol 3-phosphate (12-methyl-tridecanoyl, iso-C14) + fa1coa,Iso-C14:0 CoA Isotetradecanoyl-CoA => CoA + H+ + 1,2-diisotetradecanoyl-sn-glycerol 3-phosphate (12-methyl-tridecanoyl, iso-C14)  (cytoplasm)
   Genes: GCWU000341_RS08010

35. isotetradecanoyl-phosphatidate cytidylyltransferase, EC 2.7.7.41
   CTP + H+ + 1,2-diisotetradecanoyl-sn-glycerol 3-phosphate (12-methyl-tridecanoyl, iso-C14) => CDP-1,2-diisotetradecanoylglycerol (12-methyl-tridecanoyl, iso-C14) + Diphosphate  (cytoplasm)
   Genes: GCWU000341_RS05175

36. isotetradecanoyl-CDPdiacylglycerolsn-glycerol-3-phosphate 3-phosphatidyltransferase, EC 2.7.8.5
   CDP-1,2-diisotetradecanoylglycerol (12-methyl-tridecanoyl, iso-C14) + Glycerol 3-phosphate => CMP + H+ + Phosphatidylglycerophosphate (12-methyltridecanoyl, iso-C14)  (cytoplasm)
   Genes: GCWU000341_RS07205

37. isotetradecanoyl-glycerol-3-phosphate O-acyltransferase, EC 2.3.1.15
   Glycerol 3-phosphate + H+ + fa1coa,Iso-C14:0 CoA Isotetradecanoyl-CoA => 1-isotetradecanoyl-sn-glycerol 3-phosphate (12-methyl-tridecanoyl, iso-C14) + CoA  (cytoplasm)
   Genes: GCWU000341_RS05110 and GCWU000341_RS10255

38. isopentadecanoyl-1-acylglycerol-3-phosphate O-acyltransferase, EC 2.3.1.51
   1-isopentadecanoyl-sn-glycerol 3-phosphate (13-methyl-tetradecanoyl, iso-C15) + fa3coa,Iso-C15:0 CoA Isopentadecanoyl-CoA => CoA + H+ + 1,2-diisopentadecanoyl-sn-glycerol 3-phosphate (13-methyl-tetradecanoyl, iso-C15)  (cytoplasm)
   Genes: GCWU000341_RS08010

39. isopentadecanoyl-phosphatidate cytidylyltransferase, EC 2.7.7.41
   CTP + H+ + 1,2-diisopentadecanoyl-sn-glycerol 3-phosphate (13-methyl-tetradecanoyl, iso-C15) => CDP-1,2-diisopentadecanoylglycerol (13-methyl-tetradecanoyl, iso-C15) + Diphosphate  (cytoplasm)
   Genes: GCWU000341_RS05175

40. isopentadecanoyl-CDPdiacylglycerolsn-glycerol-3-phosphate 3-phosphatidyltransferase, EC 2.7.8.5
   CDP-1,2-diisopentadecanoylglycerol (13-methyl-tetradecanoyl, iso-C15) + Glycerol 3-phosphate => CMP + H+ + Phosphatidylglycerophosphate (13-methyltetradecanoyl, iso-C15)  (cytoplasm)
   Genes: GCWU000341_RS07205

41. isopentadecanoyl-glycerol-3-phosphate O-acyltransferase, EC 2.3.1.15
   Glycerol 3-phosphate + H+ + fa3coa,Iso-C15:0 CoA Isopentadecanoyl-CoA => 1-isopentadecanoyl-sn-glycerol 3-phosphate (13-methyl-tetradecanoyl, iso-C15) + CoA  (cytoplasm)
   Genes: GCWU000341_RS05110 and GCWU000341_RS10255

42. isoheptadecanoyl-1-acylglycerol-3-phosphate O-acyltransferase, EC 2.3.1.51
   1-isoheptadecanoyl-sn-glycerol 3-phosphate (15-methyl-hexadecanoyl, iso-C17) + fa11coa, Iso-C17:0 CoA Isoheptadecanoyl-CoA => CoA + 1,2-diisoheptadecanoyl-sn-glycerol 3-phosphate (15-methyl-hexadecanoyl, iso-C17)  (cytoplasm)
   Genes: GCWU000341_RS08010

43. isoheptadecanoyl-phosphatidate cytidylyltransferase, EC 2.7.7.41
   CTP + H+ + 1,2-diisoheptadecanoyl-sn-glycerol 3-phosphate (15-methyl-hexadecanoyl, iso-C17) => CDP-1,2-diisoheptadecanoylglycerol (15-methyl-hexadecanoyl, iso-C17) + Diphosphate  (cytoplasm)
   Genes: GCWU000341_RS05175

44. isoheptadecanoyl-CDPdiacylglycerolsn-glycerol-3-phosphate 3-phosphatidyltransferase, EC 2.7.8.5
   CDP-1,2-diisoheptadecanoylglycerol (15-methyl-hexadecanoyl, iso-C17) + Glycerol 3-phosphate => CMP + H+ + Phosphatidylglycerophosphate (15-methyl-hexadecanoyl, iso-C17)  (cytoplasm)
   Genes: GCWU000341_RS07205

45. isoheptadecanoyl-Phosphatidylglycerophosphate phosphohydrolase, EC 3.1.3.27
   H2O + Phosphatidylglycerophosphate (15-methyl-hexadecanoyl, iso-C17) => Phosphatidylglycerol (15-methyl-hexadecanoyl, iso-C17) + phosphate  (cytoplasm)

46. isoheptadecanoyl-CDPdiacylglycerol-serine O-phosphatidyltransferase, EC 2.7.8.8
   CDP-1,2-diisoheptadecanoylglycerol (15-methyl-hexadecanoyl, iso-C17) + L-serine => CMP + H+ + Phosphatidylserine (15-methyl-hexadecanoyl, iso-C17)  (cytoplasm)

47. isoheptadecanoyl-phosphatidylserine decarboxylase, EC 4.1.1.65
   H+ + Phosphatidylserine (15-methyl-hexadecanoyl, iso-C17) => CO2 + Phosphatidylethanolamine (15-methyl-hexadecanoyl, iso-C17)  (cytoplasm)

48. isoheptadecanoyl-glycerol-3-phosphate O-acyltransferase, EC 2.3.1.15
   Glycerol 3-phosphate + fa11coa, Iso-C17:0 CoA Isoheptadecanoyl-CoA => 1-isoheptadecanoyl-sn-glycerol 3-phosphate (15-methyl-hexadecanoyl, iso-C17) + CoA  (cytoplasm)
   Genes: GCWU000341_RS10255 and GCWU000341_RS05110

49. isohexadecanoyl-1-acylglycerol-3-phosphate O-acyltransferase, EC 2.3.1.51
   1-isohexadecanoyl-sn-glycerol 3-phosphate (14-methyl-pentadecanoyl, iso-C16) + fa6coa,Iso-C16:0 CoA Isohexadecanoyl-CoA => CoA + H+ + 1,2-diisohexadecanoyl-sn-glycerol 3-phosphate (14-methyl-pentadecanoyl, iso-C16)  (cytoplasm)
   Genes: GCWU000341_RS08010

50. isohexadecanoyl-phosphatidate cytidylyltransferase, EC 2.7.7.41
   CTP + H+ + 1,2-diisohexadecanoyl-sn-glycerol 3-phosphate (14-methyl-pentadecanoyl, iso-C16) => CDP-1,2-diisohexadecanoylglycerol (14-methyl-pentadecanoyl, iso-C16) + Diphosphate  (cytoplasm)
   Genes: GCWU000341_RS05175

51. isohexadecanoyl-CDPdiacylglycerolsn-glycerol-3-phosphate 3-phosphatidyltransferase, EC 2.7.8.5
   CDP-1,2-diisohexadecanoylglycerol (14-methyl-pentadecanoyl, iso-C16) + Glycerol 3-phosphate => CMP + H+ + Phosphatidylglycerophosphate (14-methylpentadecanoyl, iso-C16)  (cytoplasm)
   Genes: GCWU000341_RS07205

52. isohexadecanoyl-glycerol-3-phosphate O-acyltransferase, EC 2.3.1.15
   Glycerol 3-phosphate + H+ + fa6coa,Iso-C16:0 CoA Isohexadecanoyl-CoA => 1-isohexadecanoyl-sn-glycerol 3-phosphate (14-methyl-pentadecanoyl, iso-C16) + CoA  (cytoplasm)
   Genes: GCWU000341_RS10255 and GCWU000341_RS05110

53. anteisopentadecanoyl-1-acylglycerol-3-phosphate O-acyltransferase, EC 2.3.1.51
   1-anteisopentadecanoyl-sn-glycerol 3-phosphate (12-methyl-tetradecanoyl, anteiso-C15) + fa4coa,Anteiso-C15:0 CoA Anteisopentadecanoyl-CoA => CoA + H+ + 1,2-dianteisopentadecanoyl-sn-glycerol 3-phosphate (12-methyl-tetradecanoyl, anteiso-C15)  (cytoplasm)
   Genes: GCWU000341_RS08010

54. anteisopentadecanoyl-phosphatidate cytidylyltransferase, EC 2.7.7.41
   CTP + H+ + 1,2-dianteisopentadecanoyl-sn-glycerol 3-phosphate (12-methyl-tetradecanoyl, anteiso-C15) => CDP-1,2-dianteisopentadecanoylglycerol (12-methyl-tetradecanoyl, anteiso-C15) + Diphosphate  (cytoplasm)
   Genes: GCWU000341_RS05175

55. anteisopentadecanoyl-CDPdiacylglycerolsn-glycerol-3-phosphate 3-phosphatidyltransferase, EC 2.7.8.5
   CDP-1,2-dianteisopentadecanoylglycerol (12-methyl-tetradecanoyl, anteiso-C15) + Glycerol 3-phosphate => CMP + H+ + Phosphatidylglycerophosphate (12-methyl-tetradecanoyl, anteiso-C15)  (cytoplasm)
   Genes: GCWU000341_RS07205

56. anteisopentadecanoyl-glycerol-3-phosphate O-acyltransferase, EC 2.3.1.15
   fa4coa,Anteiso-C15:0 CoA Anteisopentadecanoyl-CoA + Glycerol 3-phosphate + H+ => 1-anteisopentadecanoyl-sn-glycerol 3-phosphate (12-methyl-tetradecanoyl, anteiso-C15) + CoA  (cytoplasm)
   Genes: GCWU000341_RS10255 and GCWU000341_RS05110

57. anteisoheptadecanoyl-1-acylglycerol-3-phosphate O-acyltransferase, EC 2.3.1.51
   1-anteisoheptadecanoyl-sn-glycerol 3-phosphate (14-methyl-hexadecanoyl, anteiso-C17) + fa12coa,Anteiso-C17:0 CoA Anteisoheptadecanoyl-CoA => CoA + 1,2-dianteisoheptadecanoyl-sn-glycerol 3-phosphate (14-methyl-hexadecanoyl, anteiso-C17)  (cytoplasm)
   Genes: GCWU000341_RS08010

58. anteisoheptadecanoyl-phosphatidate cytidylyltransferase, EC 2.7.7.41
   CTP + H+ + 1,2-dianteisoheptadecanoyl-sn-glycerol 3-phosphate (14-methyl-hexadecanoyl, anteiso-C17) => CDP-1,2-dianteisoheptadecanoylglycerol (14-methyl-hexadecanoyl, anteiso-C17) + Diphosphate  (cytoplasm)
   Genes: GCWU000341_RS05175

59. anteisoheptadecanoyl-CDPdiacylglycerolsn-glycerol-3-phosphate 3-phosphatidyltransferase, EC 2.7.8.5
   CDP-1,2-dianteisoheptadecanoylglycerol (14-methyl-hexadecanoyl, anteiso-C17) + Glycerol 3-phosphate => CMP + H+ + Phosphatidylglycerophosphate (14-methyl-hexadecanoyl, anteiso-C17)  (cytoplasm)
   Genes: GCWU000341_RS07205

60. anteisoheptadecanoyl-Phosphatidylglycerophosphate phosphohydrolase, EC 3.1.3.27
   H2O + Phosphatidylglycerophosphate (14-methyl-hexadecanoyl, anteiso-C17) => Phosphatidylglycerol (14-methyl-hexadecanoyl, anteiso-C17) + phosphate  (cytoplasm)

61. anteisoheptadecanoyl-CDPdiacylglycerol-serine O-phosphatidyltransferase, EC 2.7.8.8
   CDP-1,2-dianteisoheptadecanoylglycerol (14-methyl-hexadecanoyl, anteiso-C17) + L-serine => CMP + H+ + Phosphatidylserine (14-methyl-hexadecanoyl, anteiso-C17)  (cytoplasm)

62. anteisoheptadecanoyl-phosphatidylserine decarboxylase, EC 4.1.1.65
   H+ + Phosphatidylserine (14-methyl-hexadecanoyl, anteiso-C17) => CO2 + Phosphatidylethanolamine (14-methyl-hexadecanoyl, anteiso-C17)  (cytoplasm)

63. anteisoheptadecanoyl-glycerol-3-phosphate O-acyltransferase, EC 2.3.1.15
   fa12coa,Anteiso-C17:0 CoA Anteisoheptadecanoyl-CoA + Glycerol 3-phosphate => 1-anteisoheptadecanoyl-sn-glycerol 3-phosphate (14-methyl-hexadecanoyl, anteiso-C17) + CoA  (cytoplasm)
   Genes: GCWU000341_RS05110 and GCWU000341_RS10255

64. Lysophospholipase L1 (2-acylglycerophosphoethanolamine, n-C12:0), EC 3.1.1.5
   1-Acyl-sn-glycero-3-phosphoethanolamine (n-C12:0) + H2O => laurate + sn-Glycero-3-phosphoethanolamine + H+  (cytoplasm)
   Genes: GCWU000341_RS00195

65. Lysophospholipase L1 (2-acylglycerophosphoethanolamine, n-C14:0), EC 3.1.1.5
   1-Acyl-sn-glycero-3-phosphoethanolamine (n-C14:0) + H2O => sn-Glycero-3-phosphoethanolamine + H+ + tetradecanoate (n-C14:0)  (cytoplasm)
   Genes: GCWU000341_RS00195

66. Lysophospholipase L1 (2-acylglycerophosphoethanolamine, n-C14:1), EC 3.1.1.5
   1-Acyl-sn-glycero-3-phosphoethanolamine (n-C14:1) + H2O => sn-Glycero-3-phosphoethanolamine + H+ + tetradecenoate (n-C14:1)  (cytoplasm)
   Genes: GCWU000341_RS00195

67. Lysophospholipase L1 (2-acylglycerophosphoethanolamine, n-C16:0), EC 3.1.1.5
   1-Acyl-sn-glycero-3-phosphoethanolamine (n-C16:0) + H2O => sn-Glycero-3-phosphoethanolamine + H+ + Hexadecanoate (n-C16:0)  (cytoplasm)
   Genes: GCWU000341_RS00195

68. Lysophospholipase L1 (2-acylglycerophosphoethanolamine, n-C16:1), EC 3.1.1.5
   1-Acyl-sn-glycero-3-phosphoethanolamine (n-C16:1) + H2O => sn-Glycero-3-phosphoethanolamine + H+ + Hexadecenoate (n-C16:1)  (cytoplasm)
   Genes: GCWU000341_RS00195

69. Lysophospholipase L1 (2-acylglycerophosphoethanolamine, n-C18:0), EC 3.1.1.5
   1-Acyl-sn-glycero-3-phosphoethanolamine (n-C18:0) + H2O => sn-Glycero-3-phosphoethanolamine + H+ + octadecanoate (n-C18:0)  (cytoplasm)
   Genes: GCWU000341_RS00195

70. Lysophospholipase L1 (2-acylglycerophosphoethanolamine, n-C18:1), EC 3.1.1.5
   1-Acyl-sn-glycero-3-phosphoethanolamine (n-C18:1) + H2O => sn-Glycero-3-phosphoethanolamine + H+ + octadecenoate (n-C18:1)  (cytoplasm)
   Genes: GCWU000341_RS00195

71. Lysophospholipase L1 (2-acylglycerophosphoglycerol, n-C12:0), EC 3.1.1.5
   1-Acyl-sn-glycero-3-phosphoglycerol (n-C12:0) + H2O => laurate + Glycerophosphoglycerol + H+  (cytoplasm)
   Genes: GCWU000341_RS00195

72. Lysophospholipase L1 (2-acylglycerophosphoglycerol, n-C14:0), EC 3.1.1.5
   1-Acyl-sn-glycero-3-phosphoglycerol (n-C14:0) + H2O => Glycerophosphoglycerol + H+ + tetradecanoate (n-C14:0)  (cytoplasm)
   Genes: GCWU000341_RS00195

73. Lysophospholipase L1 (2-acylglycerophosphoglycerol, n-C14:1), EC 3.1.1.5
   1-Acyl-sn-glycero-3-phosphoglycerol (n-C14:1) + H2O => Glycerophosphoglycerol + H+ + tetradecenoate (n-C14:1)  (cytoplasm)
   Genes: GCWU000341_RS00195

74. Lysophospholipase L1 (2-acylglycerophosphoglycerol, n-C16:0), EC 3.1.1.5
   1-Acyl-sn-glycero-3-phosphoglycerol (n-C16:0) + H2O => Glycerophosphoglycerol + H+ + Hexadecanoate (n-C16:0)  (cytoplasm)
   Genes: GCWU000341_RS00195

75. Lysophospholipase L1 (2-acylglycerophosphoglycerol, n-C16:1), EC 3.1.1.5
   1-Acyl-sn-glycero-3-phosphoglycerol (n-C16:1) + H2O => Glycerophosphoglycerol + H+ + Hexadecenoate (n-C16:1)  (cytoplasm)
   Genes: GCWU000341_RS00195

76. Lysophospholipase L1 (2-acylglycerophosphoglycerol, n-C18:0), EC 3.1.1.5
   1-Acyl-sn-glycero-3-phosphoglycerol (n-C18:0) + H2O => Glycerophosphoglycerol + H+ + octadecanoate (n-C18:0)  (cytoplasm)
   Genes: GCWU000341_RS00195

77. Lysophospholipase L1 (2-acylglycerophosphoglycerol, n-C18:1), EC 3.1.1.5
   1-Acyl-sn-glycero-3-phosphoglycerol (n-C18:1) + H2O => Glycerophosphoglycerol + H+ + octadecenoate (n-C18:1)  (cytoplasm)
   Genes: GCWU000341_RS00195

78. Lysophospholipase L2 (2-acylglycerophosphotidate, n-C12:0), EC 3.1.1.5
   2-dodecanoyl-sn-glycerol 3-phosphate + H2O => laurate + Glycerol 3-phosphate + 2 H+  (cytoplasm)
   Genes: GCWU000341_RS00195

79. glycerol-3-phosphate acyltransferase (C12:0), EC 2.3.1.15
   Dodecanoyl-ACP (n-C12:0ACP) + Glycerol 3-phosphate => 1-acyl-sn-glycerol 3-phosphate(2-) + acyl carrier protein  (cytoplasm)
   Genes: GCWU000341_RS10255 and GCWU000341_RS05110

80. 1-tetradecanoyl-sn-glycerol 3-phosphate O-acyltransferase (n-C12:0), EC 2.3.1.51
   1-acyl-sn-glycerol 3-phosphate(2-) + Dodecanoyl-ACP (n-C12:0ACP) => acyl carrier protein + 1,2-didodecanoyl-sn-glycerol 3-phosphate  (cytoplasm)
   Genes: GCWU000341_RS08010

81. CDP-diacylglycerol synthetase (n-C12:0), EC 2.7.7.41
   CTP + H+ + 1,2-didodecanoyl-sn-glycerol 3-phosphate => CDP-1,2-didodecanoylglycerol + Diphosphate  (cytoplasm)
   Genes: GCWU000341_RS05175

82. Phosphatidylglycerol synthase (n-C12:0), EC 2.7.8.5
   CDP-1,2-didodecanoylglycerol + Glycerol 3-phosphate => CMP + H+ + Phosphatidylglycerophosphate (didodecanoyl, n-C12:0)  (cytoplasm)
   Genes: GCWU000341_RS07205

83. Lysophospholipase L1 (2-acylglycerophosphotidate, n-C12:0), EC 3.1.1.5
   1-acyl-sn-glycerol 3-phosphate(2-) + H2O => laurate + Glycerol 3-phosphate + H+  (cytoplasm)
   Genes: GCWU000341_RS00195

84. glycerol-3-phosphate acyltransferase (C14:0), EC 2.3.1.15
   Glycerol 3-phosphate + Myristoyl-ACP (n-C14:0ACP) => 1-tetradecanoyl-sn-glycerol 3-phosphate + acyl carrier protein  (cytoplasm)
   Genes: GCWU000341_RS10255 and GCWU000341_RS05110

85. 1-tetradecanoyl-sn-glycerol 3-phosphate O-acyltransferase (n-C14:0), EC 2.3.1.51
   1-tetradecanoyl-sn-glycerol 3-phosphate + Myristoyl-ACP (n-C14:0ACP) => acyl carrier protein + 1,2-ditetradecanoyl-sn-glycerol 3-phosphate  (cytoplasm)
   Genes: GCWU000341_RS08010

86. Lysophospholipase L1 (2-acylglycerophosphotidate, n-C14:0), EC 3.1.1.5
   1-tetradecanoyl-sn-glycerol 3-phosphate + H2O => Glycerol 3-phosphate + H+ + tetradecanoate (n-C14:0)  (cytoplasm)
   Genes: GCWU000341_RS00195

87. glycerol-3-phosphate acyltransferase (C14:1), EC 2.3.1.15
   Glycerol 3-phosphate + cis-tetradec-7-enoyl-[acyl-carrier protein] (n-C14:1) => 1-tetradec-7-enoyl-sn-glycerol 3-phosphate + acyl carrier protein  (cytoplasm)
   Genes: GCWU000341_RS10255 and GCWU000341_RS05110

88. 1-tetradec-7-enoyl-sn-glycerol 3-phosphate O-acyltransferase (n-C14:1), EC 2.3.1.51
   1-tetradec-7-enoyl-sn-glycerol 3-phosphate + cis-tetradec-7-enoyl-[acyl-carrier protein] (n-C14:1) => acyl carrier protein + 1,2-ditetradec-7-enoyl-sn-glycerol 3-phosphate  (cytoplasm)
   Genes: GCWU000341_RS08010

89. CDP-diacylglycerol synthetase (n-C14:1), EC 2.7.7.41
   CTP + H+ + 1,2-ditetradec-7-enoyl-sn-glycerol 3-phosphate => CDP-1,2-ditetradec-7-enoylglycerol + Diphosphate  (cytoplasm)
   Genes: GCWU000341_RS05175

90. Phosphatidylglycerol synthase (n-C14:1), EC 2.7.8.5
   CDP-1,2-ditetradec-7-enoylglycerol + Glycerol 3-phosphate => CMP + H+ + Phosphatidylglycerophosphate (ditetradec-7-enoyl, n-C14:1)  (cytoplasm)
   Genes: GCWU000341_RS07205

91. Lysophospholipase L1 (2-acylglycerophosphotidate, n-C14:1), EC 3.1.1.5
   1-tetradec-7-enoyl-sn-glycerol 3-phosphate + H2O => Glycerol 3-phosphate + H+ + tetradecenoate (n-C14:1)  (cytoplasm)
   Genes: GCWU000341_RS00195

92. glycerol-3-phosphate acyltransferase (C16:0), EC 2.3.1.15
   Glycerol 3-phosphate + Palmitoyl-ACP (n-C16:0ACP) => 1-hexadecanoyl-sn-glycerol 3-phosphate + acyl carrier protein  (cytoplasm)
   Genes: GCWU000341_RS10255 and GCWU000341_RS05110

93. 1-hexadecanoyl-sn-glycerol 3-phosphate O-acyltransferase (n-C16:0), EC 2.3.1.51
   1-hexadecanoyl-sn-glycerol 3-phosphate + Palmitoyl-ACP (n-C16:0ACP) => acyl carrier protein + 1,2-dihexadecanoyl-sn-glycerol 3-phosphate  (cytoplasm)
   Genes: GCWU000341_RS08010

94. Lysophospholipase L1 (2-acylglycerophosphotidate, n-C16:0), EC 3.1.1.5
   1-hexadecanoyl-sn-glycerol 3-phosphate + H2O => Glycerol 3-phosphate + H+ + Hexadecanoate (n-C16:0)  (cytoplasm)
   Genes: GCWU000341_RS00195

95. glycerol-3-phosphate acyltransferase (C16:1), EC 2.3.1.15
   Glycerol 3-phosphate + cis-hexadec-9-enoyl-[acyl-carrier protein] (n-C16:1) => 1-hexadec-9-enoyl-sn-glycerol 3-phosphate + acyl carrier protein  (cytoplasm)
   Genes: GCWU000341_RS05110 and GCWU000341_RS10255

96. 1-hexadec-7-enoyl-sn-glycerol 3-phosphate O-acyltransferase (n-C16:1), EC 2.3.1.51
   1-hexadec-9-enoyl-sn-glycerol 3-phosphate + cis-hexadec-9-enoyl-[acyl-carrier protein] (n-C16:1) => acyl carrier protein + 1,2-dihexadec-9-enoyl-sn-glycerol 3-phosphate  (cytoplasm)
   Genes: GCWU000341_RS08010

97. CDP-diacylglycerol synthetase (n-C16:1), EC 2.7.7.41
   CTP + H+ + 1,2-dihexadec-9-enoyl-sn-glycerol 3-phosphate => CDP-1,2-dihexadec-9-enoylglycerol + Diphosphate  (cytoplasm)
   Genes: GCWU000341_RS05175

98. Phosphatidylglycerol synthase (n-C16:1), EC 2.7.8.5
   CDP-1,2-dihexadec-9-enoylglycerol + Glycerol 3-phosphate => CMP + H+ + Phosphatidylglycerophosphate (dihexadec-9-enoyl, n-C16:1)  (cytoplasm)
   Genes: GCWU000341_RS07205

99. Lysophospholipase L1 (2-acylglycerophosphotidate, n-C16:1), EC 3.1.1.5
   1-hexadec-9-enoyl-sn-glycerol 3-phosphate + H2O => Glycerol 3-phosphate + H+ + Hexadecenoate (n-C16:1)  (cytoplasm)
   Genes: GCWU000341_RS00195

100. glycerol-3-phosphate acyltransferase (C18:0), EC 2.3.1.15
   Glycerol 3-phosphate + Octadecanoyl-ACP (n-C18:0ACP) => 1-octadecanoyl-sn-glycerol 3-phosphate + acyl carrier protein  (cytoplasm)
   Genes: GCWU000341_RS05110 and GCWU000341_RS10255

101. 1-octadecanoyl-sn-glycerol 3-phosphate O-acyltransferase (n-C18:0), EC 2.3.1.51
   1-octadecanoyl-sn-glycerol 3-phosphate + Octadecanoyl-ACP (n-C18:0ACP) => acyl carrier protein + 1,2-dioctadecanoyl-sn-glycerol 3-phosphate  (cytoplasm)
   Genes: GCWU000341_RS08010

102. Lysophospholipase L1 (2-acylglycerophosphotidate, n-C18:0), EC 3.1.1.5
   1-octadecanoyl-sn-glycerol 3-phosphate + H2O => Glycerol 3-phosphate + H+ + octadecanoate (n-C18:0)  (cytoplasm)
   Genes: GCWU000341_RS00195

103. glycerol-3-phosphate acyltransferase (C18:1), EC 2.3.1.15
   Glycerol 3-phosphate + cis-octadec-11-enoyl-[acyl-carrier protein] (n-C18:1) => 1-octadec-11-enoyl-sn-glycerol 3-phosphate + acyl carrier protein  (cytoplasm)
   Genes: GCWU000341_RS10255 and GCWU000341_RS05110

104. 1-octadec-7-enoyl-sn-glycerol 3-phosphate O-acyltransferase (n-C18:1), EC 2.3.1.51
   1-octadec-11-enoyl-sn-glycerol 3-phosphate + cis-octadec-11-enoyl-[acyl-carrier protein] (n-C18:1) => acyl carrier protein + 1,2-dioctadec-11-enoyl-sn-glycerol 3-phosphate  (cytoplasm)
   Genes: GCWU000341_RS08010

105. CDP-diacylglycerol synthetase (n-C18:1), EC 2.7.7.41
   CTP + H+ + 1,2-dioctadec-11-enoyl-sn-glycerol 3-phosphate => CDP-1,2-dioctadec-11-enoylglycerol + Diphosphate  (cytoplasm)
   Genes: GCWU000341_RS05175

106. Phosphatidylglycerol synthase (n-C18:1), EC 2.7.8.5
   CDP-1,2-dioctadec-11-enoylglycerol + Glycerol 3-phosphate => CMP + H+ + Phosphatidylglycerophosphate (dioctadec-11-enoyl, n-C18:1)  (cytoplasm)
   Genes: GCWU000341_RS07205

107. Lysophospholipase L1 (2-acylglycerophosphotidate, n-C18:1), EC 3.1.1.5
   1-octadec-11-enoyl-sn-glycerol 3-phosphate + H2O => Glycerol 3-phosphate + H+ + octadecenoate (n-C18:1)  (cytoplasm)
   Genes: GCWU000341_RS00195

108. Glycerol-3-Phosphate Dehydrogenase (NAD), EC 1.1.1.94
   Glycerol 3-phosphate + NAD+ <=> Dihydroxyacetone phosphate + H+ + NADH  (cytoplasm)
   Genes: GCWU000341_RS10250

109. Lysophospholipase L2 (2-acylglycerophosphotidate, n-C14:0), EC 3.1.1.5
   2-tetradecanoyl-sn-glycerol 3-phosphate + H2O => Glycerol 3-phosphate + 2 H+ + tetradecanoate (n-C14:0)  (cytoplasm)
   Genes: GCWU000341_RS00195

110. Lysophospholipase L2 (2-acylglycerophosphotidate, n-C14:1), EC 3.1.1.5
   2-tetradec-7-enoyl-sn-glycerol 3-phosphate + H2O => Glycerol 3-phosphate + 2 H+ + tetradecenoate (n-C14:1)  (cytoplasm)
   Genes: GCWU000341_RS00195

111. Lysophospholipase L2 (2-acylglycerophosphotidate, n-C16:0), EC 3.1.1.5
   2-hexadecanoyl-sn-glycerol 3-phosphate + H2O => Glycerol 3-phosphate + 2 H+ + Hexadecanoate (n-C16:0)  (cytoplasm)
   Genes: GCWU000341_RS00195

112. Lysophospholipase L2 (2-acylglycerophosphotidate, n-C16:1), EC 3.1.1.5
   2-hexadec-9-enoyl-sn-glycerol 3-phosphate + H2O => Glycerol 3-phosphate + 2 H+ + Hexadecenoate (n-C16:1)  (cytoplasm)
   Genes: GCWU000341_RS00195

113. Lysophospholipase L2 (2-acylglycerophosphotidate, n-C18:0), EC 3.1.1.5
   2-octadecanoyl-sn-glycerol 3-phosphate + H2O => Glycerol 3-phosphate + 2 H+ + octadecanoate (n-C18:0)  (cytoplasm)
   Genes: GCWU000341_RS00195

114. Lysophospholipase L2 (2-acylglycerophosphotidate, n-C18:1), EC 3.1.1.5
   2-octadec-11-enoyl-sn-glycerol 3-phosphate + H2O => Glycerol 3-phosphate + 2 H+ + octadecenoate (n-C18:1)  (cytoplasm)
   Genes: GCWU000341_RS00195

115. Lysophospholipase L2 (2-acylglycerophosphoethanolamine, n-C12:0), EC 3.1.1.5
   2-Acyl-sn-glycero-3-phosphoethanolamine (n-C12:0) + H2O => laurate + sn-Glycero-3-phosphoethanolamine + H+  (cytoplasm)
   Genes: GCWU000341_RS00195

116. Lysophospholipase L2 (2-acylglycerophosphoethanolamine, n-C14:0), EC 3.1.1.5
   2-Acyl-sn-glycero-3-phosphoethanolamine (n-C14:0) + H2O => sn-Glycero-3-phosphoethanolamine + H+ + tetradecanoate (n-C14:0)  (cytoplasm)
   Genes: GCWU000341_RS00195

117. Lysophospholipase L2 (2-acylglycerophosphoethanolamine, n-C14:1), EC 3.1.1.5
   2-Acyl-sn-glycero-3-phosphoethanolamine (n-C14:1) + H2O => sn-Glycero-3-phosphoethanolamine + H+ + tetradecenoate (n-C14:1)  (cytoplasm)
   Genes: GCWU000341_RS00195

118. Lysophospholipase L2 (2-acylglycerophosphoethanolamine, n-C16:0), EC 3.1.1.5
   2-Acyl-sn-glycero-3-phosphoethanolamine (n-C16:0) + H2O => sn-Glycero-3-phosphoethanolamine + H+ + Hexadecanoate (n-C16:0)  (cytoplasm)
   Genes: GCWU000341_RS00195

119. Lysophospholipase L2 (2-acylglycerophosphoethanolamine, n-C16:1), EC 3.1.1.5
   2-Acyl-sn-glycero-3-phosphoethanolamine (n-C16:1) + H2O => sn-Glycero-3-phosphoethanolamine + H+ + Hexadecenoate (n-C16:1)  (cytoplasm)
   Genes: GCWU000341_RS00195

120. Lysophospholipase L2 (2-acylglycerophosphoethanolamine, n-C18:0), EC 3.1.1.5
   2-Acyl-sn-glycero-3-phosphoethanolamine (n-C18:0) + H2O => sn-Glycero-3-phosphoethanolamine + H+ + octadecanoate (n-C18:0)  (cytoplasm)
   Genes: GCWU000341_RS00195

121. Lysophospholipase L2 (2-acylglycerophosphoethanolamine, n-C18:1), EC 3.1.1.5
   2-Acyl-sn-glycero-3-phosphoethanolamine (n-C18:1) + H2O => sn-Glycero-3-phosphoethanolamine + H+ + octadecenoate (n-C18:1)  (cytoplasm)
   Genes: GCWU000341_RS00195

122. Lysophospholipase L2 (2-acylglycerophosphoglycerol, n-C12:0), EC 3.1.1.5
   2-Acyl-sn-glycero-3-phosphoglycerol (n-C12:0) + H2O => laurate + Glycerophosphoglycerol + H+  (cytoplasm)
   Genes: GCWU000341_RS00195

123. Lysophospholipase L2 (2-acylglycerophosphoglycerol, n-C14:0), EC 3.1.1.5
   2-Acyl-sn-glycero-3-phosphoglycerol (n-C14:0) + H2O => Glycerophosphoglycerol + H+ + tetradecanoate (n-C14:0)  (cytoplasm)
   Genes: GCWU000341_RS00195

124. Lysophospholipase L2 (2-acylglycerophosphoglycerol, n-C14:1), EC 3.1.1.5
   2-Acyl-sn-glycero-3-phosphoglycerol (n-C14:1) + H2O => Glycerophosphoglycerol + H+ + tetradecenoate (n-C14:1)  (cytoplasm)
   Genes: GCWU000341_RS00195

125. Lysophospholipase L2 (2-acylglycerophosphoglycerol, n-C16:0), EC 3.1.1.5
   2-Acyl-sn-glycero-3-phosphoglycerol (n-C16:0) + H2O => Glycerophosphoglycerol + H+ + Hexadecanoate (n-C16:0)  (cytoplasm)
   Genes: GCWU000341_RS00195

126. Lysophospholipase L2 (2-acylglycerophosphoglycerol, n-C16:1), EC 3.1.1.5
   2-Acyl-sn-glycero-3-phosphoglycerol (n-C16:1) + H2O => Glycerophosphoglycerol + H+ + Hexadecenoate (n-C16:1)  (cytoplasm)
   Genes: GCWU000341_RS00195

127. Lysophospholipase L2 (2-acylglycerophosphoglycerol, n-C18:0), EC 3.1.1.5
   2-Acyl-sn-glycero-3-phosphoglycerol (n-C18:0) + H2O => Glycerophosphoglycerol + H+ + octadecanoate (n-C18:0)  (cytoplasm)
   Genes: GCWU000341_RS00195

128. Lysophospholipase L2 (2-acylglycerophosphoglycerol, n-C18:1), EC 3.1.1.5
   2-Acyl-sn-glycero-3-phosphoglycerol (n-C18:1) + H2O => Glycerophosphoglycerol + H+ + octadecenoate (n-C18:1)  (cytoplasm)
   Genes: GCWU000341_RS00195

Genes: GCWU000341_RS01410, GCWU000341_RS05470, GCWU000341_RS08010, GCWU000341_RS08935, GCWU000341_RS05175, GCWU000341_RS10255, GCWU000341_RS05110, GCWU000341_RS10250, GCWU000341_RS00195, GCWU000341_RS07205

Subsystem: Glycerophospholipid metabolism